Taurine and hypotaurine metabolism in Bacillus selenitireducens (strain ATCC 700615 / DSM 15326 / MLS10)
Subsystem of Path2Models BMID000000140534, a genome-scale metabolic model of Bacillus selenitireducens (strain ATCC 700615 / DSM 15326 / MLS10). It holds 5 reactions and 16 genes.
The model assigns no subsystems; reactions are grouped by the KEGG pathway of their KEGG reaction, so a group may be only a fragment of its pathway. Arrows are two-way because the pipeline did not curate directions.

1. L-Alanine:NAD+ oxidoreductase (deaminating), EC 1.4.1.1
   H2O + L-alanine zwitterion + NAD(+) <=> H(+) + NADH(2-) + NH4(+) + pyruvate  (intracellular)
   Genes: Bsel_1481 or MetaCyc_GHLG_1544_MONOMER

2. L-glutamate:NAD+ oxidoreductase (deaminating), EC 1.4.1.2, 1.4.1.3, 1.4.1.4
   H2O + NAD(+) + L-glutamate <=> H(+) + NADH(2-) + NH4(+) + 2-oxoglutarate  (intracellular)
   Genes: Bsel_2154 or Bsel_0405 or Bsel_2036 or Bsel_1567 or Bsel_2096 or Bsel_2723

3. acetyl-CoA:phosphate acetyltransferase, EC 2.3.1.8
   CoA + acetyl phosphate(2-) <=> acetyl-CoA(4-) + phosphate  (intracellular)
   Genes: Bsel_3111 or Bsel_3221 or MetaCyc_GHLG_3310_MONOMER

4. (5-L-glutamyl)-peptide:taurine 5-glutamyltransferase, EC 2.3.2.2
   taurine + (5-L-Glutamyl)-peptide <=> a peptide + 5-Glutamyl-taurine  (intracellular)
   Genes: Bsel_0707 or Bsel_0857 or Bsel_2735

5. ATP:acetate phosphotransferase, EC 2.7.2.1, 2.7.2.15
   acetyl phosphate(2-) + ADP <=> acetate + ATP  (intracellular)
   Genes: Bsel_1334 or MetaCyc_GHLG_1396_MONOMER